Reactions with no subsystem in Alloprevotella rava F0323
Subsystem of EMBL GEMs Alloprevotella rava F0323, a genome-scale metabolic model of Alloprevotella rava F0323. It holds 8 reactions and 6 genes.

1. Cysteine transaminase irreversible, EC 2.6.1.3
   L-Glutamate + Mercaptopyruvate => 2-Oxoglutarate + L-Cysteine  (cytosol)

2. Biomass reaction
   0.000215957 10-Formyltetrahydrofolate + 0.497466 L-Alanine + 0.000215957 S-Adenosyl-L-methionine + 0.286451 L-Arginine + 0.233442 L-Asparagine + 0.233442 L-Aspartate + 52.4155 ATP + 0.00504062 Calcium + 0.00504062 Chloride + 0.000557809 CoA + 9.68419e-05 Co2+ + 0.129292 CTP + 0.000686609 Cu2+ + 0.0886878 L-Cysteine + 0.0253397 DATP + 0.0261638 DCTP + 0.0261638 DGTP + 0.0253397 DTTP + 0.000215957 FAD + 0.00650293 Fe2+ + 0.00756142 Fe3+ + 0.254849 L-Glutamine + 0.254849 L-Glutamate + 0.59329 Glycine + 0.208303 GTP + 47.0666 H2O + 0.0917461 L-Histidine + 0.281354 L-Isoleucine + 0.189029 Potassium + 0.436303 L-Leucine + 0.332324 L-Lysine + 0.148832 L-Methionine + 0.00840103 Magnesium + 0.000215957 5,10-Methylenetetrahydrofolate + 0.000669178 Mn2+ + 9.68419e-05 Menaquinol 8 + 0.00177318 NAD+ + 0.000432883 NADP+ + 0.179414 L-Phenylalanine + 0.214074 L-Proline + 0.000215957 Pyridoxal 5'-phosphate + 0.000215957 Riboflavin + 0.208977 L-Serine + 0.004201 Sulfate + 0.000215957 5,6,7,8-Tetrahydrofolate + 0.000215957 Thiamine diphosphate + 0.245675 L-Threonine + 0.0550478 L-Tryptophan + 0.133541 L-Tyrosine + 0.0968419 Undecaprenyl-diphospho-N-acetylmuramoyl-(N-acetylglucosamine)-L-ala-D-glu-meso-2,6-diaminopimeloyl-D-ala-D-ala + 0.139553 UTP + 0.409798 L-Valine + 0.000330231 Zinc => 52.2462 ADP + 52.2462 H+ + 52.242 Phosphate + 0.749462 Diphosphate  (cytosol)

3. Glutathione peroxidase
   Oxidized glutathione + 2 H2O <=> 2 Reduced glutathione + Hydrogen peroxide  (extracellular space)
   Genes: WP_009347875.1

4. IMP cyclohydrolase, EC 3.5.4.10
   5-Formamido-1-(5-phospho-D-ribosyl)imidazole-4-carboxamide => H2O + IMP  (cytosol)
   Genes: WP_009347391.1

5. Phosphoglycerate kinase
   3-Phospho-D-glyceroyl phosphate + ADP <=> 3-Phospho-D-glycerate + ATP  (cytosol)
   Genes: WP_009348217.1

6. Phosphoglycerate mutase, EC 5.4.2.12
   3-Phospho-D-glycerate <=> D-Glycerate 2-phosphate  (cytosol)
   Genes: WP_009347756.1

7. Ferredoxin : nadp reductase
   H+ + NADH + 2 NADP+ + Ferredoxin (reduced form 4:2) => NAD+ + 2 NADPH + Ferredoxin (oxidized form 4:2)  (cytosol)
   Genes: WP_040597376.1

8. Pyruvate synthase
   CoA + Pyruvate + Ferredoxin (oxidized form 4:2) <=> Acetyl-CoA + CO2 + H+ + Ferredoxin (reduced form 4:2)  (cytosol)
   Genes: WP_009348111.1

Genes: WP_040597376.1, WP_009347875.1, WP_009347391.1, WP_009348217.1, WP_009347756.1, WP_009348111.1